One subsystem of AGORA2 Streptococcus pneumoniae R6, a genome-scale metabolic model of Streptococcus pneumoniae R6, version 2.01: 7 reactions and 8 genes.

- dCMP + H2O + H+ <-> dUMP + Ammonium in the cytosol. DCMP Deaminase (EC 3.5.4.12), encoded by spr0654.
- Deoxycytidine + H2O + H+ -> Deoxyuridine + Ammonium in the cytosol. Deoxycytidine Deaminase (EC 3.5.4.5), encoded by spr1188 or spr0746.
- (S)-dihydroorotate + NAD+ -> H+ + NADH + Orotate in the cytosol. NAD dependent dihydoorotic acid dehydrogenase, encoded by 171101.6.953_10.peg or 171101.6.954_11.peg.
- dUTP + H2O -> dUMP + H+ + Diphosphate in the cytosol. DUTP Diphosphatase (EC 3.6.1.-, 3.6.1.23, 3.6.1.9), encoded by spr0023.
- Cytidine + H2O + H+ -> Ammonium + Uridine in the cytosol. Cytidine Deaminase (EC 3.5.4.5), encoded by spr1188 or spr0746.
- phosphate + Uridine <-> alpha-D-Ribose 1-phosphate + uracil in the cytosol. Pyrimidine-Nucleoside Phosphorylase (Uracil) (EC 2.4.2.2, 2.4.2.3), encoded by spr0744 or spr0068.
- cytosine + alpha-D-Ribose 1-phosphate <-> Cytidine + phosphate in the cytosol. pyrimidine nucleoside phosphorylase cytosine (EC 2.4.2.2), encoded by spr0744.

Genes: spr1188, spr0746, spr0654, 171101.6.953_10.peg, 171101.6.954_11.peg, spr0023, spr0744, spr0068

Subsystem: Pyrimidine catabolism